Organism: Homo sapiens
Category: Metabolite Pathway / Metabolic

## Description
A triglyceride (TG, triacylglycerol, TAG, or triacylglyceride) is an ester derived from glycerol and three fatty acids. Triglycerides are the main constituents of body fat in humans and other animals, as well as vegetable fat. They are also present in the blood to enable the bidirectional transference of adipose fat and blood glucose from the liver, and are a major component of human skin oils. (Wikipedia) De novo biosynthesis of triglycerides is also known as the phosphatidic acid pathway, and it is mainly associated with the liver and adipose tissue. All membrane-localized enzymes are coloured dark green in the image. First, dihydroxyacetone phosphate (or glycerone phosphate) from glycolysis is used by the cytosolic enzyme glycerol-3-phosphate dehydrogenase [NAD(+)] to synthesize sn-glycerol 3-phosphate. Second, the mitochondrial outer membrane enzyme glycerol-3-phosphate acyltransferase esterifies an acyl-group to the sn-1 position of sn-glycerol 3-phosphate to form 1-acyl-sn-glycerol 3-phosphate (lysophosphatidic acid or LPA). The next three steps are localized to the endoplasmic reticulum membrane. The enzyme 1-acyl-sn-glycerol-3-phosphate acyltransferase converts LPA into phosphatidic acid (1,2-diacyl-sn-glycerol 3-phosphate) by esterifying an acyl-group to the sn-2 position of the glycerol backbone. Next, magnesium-dependent phosphatidate phosphatase catalyzes the conversion of phosphatidic acid into diacylglycerol. Last, the enzyme diacylglycerol O-acyltransferase synthesizes triacylglycerol from diacylglycerol and a fatty acyl-CoA.

## Steps
1. NADH + Dihydroxyacetone phosphate + Hydrogen Ion => NAD + Glycerol 3-phosphate; catalyst: Glycerol-3-phosphate dehydrogenase [NAD(+)], cytoplasmic (GPD1)
2. Pentadecanoyl-CoA + Glycerol 3-phosphate => Coenzyme A + LPA(15:0/0:0); catalyst: Glycerol-3-phosphate acyltransferase 1, mitochondrial (GPAM)
3. Arachidonyl-CoA + LPA(15:0/0:0) => Coenzyme A + PA(15:0/20:4(5Z,8Z,11Z,14Z)); catalyst: 1-acyl-sn-glycerol-3-phosphate acyltransferase alpha (AGPAT1)
4. Water + PA(15:0/20:4(5Z,8Z,11Z,14Z)) => DG(15:0/20:4(5Z,8Z,11Z,14Z)/0:0) + Phosphate; catalyst: Phosphatidate phosphatase LPIN1 (LPIN1)
5. DG(15:0/20:4(5Z,8Z,11Z,14Z)/0:0) + Stearidonoyl-CoA => Coenzyme A + TG(15:0/20:4(5Z,8Z,11Z,14Z)/18:4(6Z,9Z,12Z,15Z)); catalyst: Diacylglycerol O-acyltransferase 1 (DGAT1)

## Linked pathways
Glycolysis via Dihydroxyacetone phosphate

## Proteins
Glycerol-3-phosphate acyltransferase 1, mitochondrial (GPAM, Q9HCL2); Glycerol-3-phosphate dehydrogenase [NAD(+)], cytoplasmic (GPD1, P21695); 1-acyl-sn-glycerol-3-phosphate acyltransferase alpha (AGPAT1, Q99943); Diacylglycerol O-acyltransferase 1 (DGAT1, O75907); Phosphatidate phosphatase LPIN1 (LPIN1, Q14693)

## Metabolites
Arachidonyl-CoA; Coenzyme A; DG(15:0/20:4(5Z,8Z,11Z,14Z)/0:0); Dihydroxyacetone phosphate; Glycerol 3-phosphate; Hydrogen Ion; LPA(15:0/0:0); NAD; NADH; PA(15:0/20:4(5Z,8Z,11Z,14Z)); Pentadecanoyl-CoA; Phosphate; Stearidonoyl-CoA; TG(15:0/20:4(5Z,8Z,11Z,14Z)/18:4(6Z,9Z,12Z,15Z)); Water

## References
PMID 18238778, PMID 21873652, PMID 16214399, PMID 8944226, PMID 24549054, PMID 7772607, PMID 14702039, PMID 17974005

Pathway: De Novo Triacylglycerol Biosynthesis TG(15:0/20:4(5Z,8Z,11Z,14Z)/18:4(6Z,9Z,12Z,15Z)) (SMP0017375, PW018250)